One subsystem of Model Exported from COBRA Toolbox (hongzhonglu/yeast_GEM_multi_omics_analysis), a genome-scale metabolic model of Saccharomyces cerevisiae S288C: 36 reactions and 21 genes.

1. carbamoyl-phosphate synthase (glutamine-hydrolysing)
   2 ATP + bicarbonate + H2O + L-glutamine -> 2 ADP + carbamoyl phosphate + 2 H+ + L-glutamate + phosphate  (cytoplasm)
   Genes: URA2 [YJL130C] and CPA2 [YJR109C] and CPA1 [YOR303W]

2. aspartate carbamoyltransferase
   carbamoyl phosphate + L-aspartate -> H+ + N-carbamoyl-L-aspartate + phosphate  (cytoplasm)
   Genes: URA2 [YJL130C]

3. dihydroorotase
   (S)-dihydroorotate + H2O <-> H+ + N-carbamoyl-L-aspartate  (cytoplasm)
   Genes: URA4 [YLR420W]

4. dCMP deaminase
   dCMP + H+ + H2O <-> ammonium + dUMP  (cytoplasm)
   Genes: DCD1 [YHR144C]

5. thymidylate synthase
   5,10-methylenetetrahydrofolate + dUMP -> dihydrofolic acid + dTMP  (cytoplasm)
   Genes: CDC21 [YOR074C]

6. dTMP kinase
   ATP + dTMP -> ADP + dTDP  (cytoplasm)
   Genes: CDC8 [YJR057W]

7. uridylate kinase (dUMP)
   ATP + dUMP -> ADP + dUDP  (cytoplasm)
   Genes: URA6 [YKL024C]

8. 5'-nucleotidase (dUMP)
   dUMP + H2O -> 2'-deoxyuridine + phosphate  (cytoplasm)

9. deoxyuridine kinase (ATP:deoxyuridine)
   2'-deoxyuridine + ATP -> ADP + dUMP + H+  (cytoplasm)

10. dihydoorotic acid dehydrogenase
   (S)-dihydroorotate + fumarate -> orotate + succinate  (cytoplasm)
   Genes: URA1 [YKL216W]

11. orotate phosphoribosyltransferase
   diphosphate + orotidine 5'-(dihydrogen phosphate) <-> orotate + PRPP  (cytoplasm)
   Genes: URA5 [YML106W] or URA10 [YMR271C]

12. nucleoside diphosphatase
   H2O + UDP -> H+ + phosphate + UMP  (cytoplasm)
   Genes: YND1 [YER005W]

13. UMP kinase
   ATP + UMP -> ADP + UDP  (cytoplasm)
   Genes: URA6 [YKL024C]

14. nucleoside-diphosphate kinase (ATP:UDP)
   ATP + UDP -> ADP + UTP  (cytoplasm)
   Genes: YNK1 [YKL067W]

15. CTP synthase (NH3)
   ammonium + ATP + UTP -> ADP + CTP + 2 H+ + phosphate  (cytoplasm)
   Genes: URA7 [YBL039C] or URA8 [YJR103W]

16. nucleoside triphosphatase
   CTP + H2O -> CDP + H+ + phosphate  (cytoplasm)
   Genes: YND1 [YER005W]

17. nucleoside diphosphatase
   CDP + H2O -> CMP + H+ + phosphate  (cytoplasm)
   Genes: YND1 [YER005W]

18. nucleoside diphosphate kinase
   ATP + CDP -> ADP + CTP  (cytoplasm)
   Genes: YNK1 [YKL067W]

19. ribonucleoside-triphosphate reductase (CTP)
   CTP + H+ + TRX1 -> dCTP + H2O + TRX1 disulphide  (cytoplasm)
   Genes: TRX2 [YGR209C]
   Note: alternative MetaNetX ID MNXR137378 (PR #220) | model.S(601,742) curated (PR #222)

20. ribonucleotide reductase
   CDP + H+ + TRX1 -> dCDP + H2O + TRX1 disulphide  (cytoplasm)
   Genes: RNR1 [YER070W] or RNR4 [YGR180C] or RNR3 [YIL066C] or RNR2 [YJL026W]
   Note: alternative MetaNetX ID MNXR137339 (PR #220) | model.S(601,747) curated (PR #222)

21. cytidylate kinase (dCMP)
   ATP + dCMP <-> ADP + dCDP  (cytoplasm)
   Genes: URA6 [YKL024C]

22. nucleoside triphosphatase
   H2O + UTP -> H+ + phosphate + UDP  (cytoplasm)
   Genes: YND1 [YER005W]

23. ribonucleoside-triphosphate reductase (UTP)
   H+ + UTP + TRX1 -> dUTP + H2O + TRX1 disulphide  (cytoplasm)
   Genes: TRX2 [YGR209C]
   Note: alternative MetaNetX ID MNXR137379 (PR #220) | model.S(601,744) curated (PR #222)

24. orotidine-5'-phosphate decarboxylase
   H+ + orotidine 5'-(dihydrogen phosphate) -> carbon dioxide + UMP  (cytoplasm)
   Genes: URA3 [YEL021W]

25. ribonucleotide reductase
   CDP + H+ + TRX1 -> dCDP + H2O + TRX1 disulphide  (cytoplasm)
   Genes: RNR1 [YER070W] or RNR4 [YGR180C] or RNR3 [YIL066C] or RNR2 [YJL026W]
   Note: alternative MetaNetX ID MNXR137339 (PR #220) | model.S(607,748) curated (PR #222)

26. UMP kinase
   ATP + UMP -> ADP + UDP  (cytoplasm)
   Genes: URA6 [YKL024C]

27. uridylate kinase (dUMP)
   ATP + dUMP -> ADP + dUDP  (cytoplasm)
   Genes: URA6 [YKL024C]

28. CMP nucleosidase
   CMP + H2O -> cytosine + ribose-5-phosphate  (cytoplasm)

29. cytidylate kinase (CMP)
   ATP + CMP -> ADP + CDP  (cytoplasm)
   Genes: URA6 [YKL024C]

30. alkaline phosphatase
   H2O + uridine 2'-phosphate -> phosphate + uridine  (cytoplasm)

31. pyrimidine-nucleoside phosphorylase (uracil)
   phosphate + uridine <-> alpha-D-ribose 1-phosphate(2-) + uracil  (cytoplasm)

32. Uridine 3'-monophosphate phosphohydrolase
   H2O + 3'-UMP -> phosphate + uridine  (cytoplasm)

33. alkaline phosphatase
   H2O + cytidine 2'-phosphate -> cytidine + phosphate  (cytoplasm)

34. deoxynucleotide 3'-phosphatase
   H2O + thymidine 3'-monophosphate -> phosphate + thymidine  (cytoplasm)

35. thymidine kinase (ATP:thymidine)
   ATP + thymidine -> ADP + dTMP + H+  (cytoplasm)

36. nucleotide-specific phosphatase (thymidine 5'-monophosphate)
   H2O + thymidine 5'-monophosphate -> phosphate + thymidine  (cytoplasm)
   Note: added after the Biolog update (PR #149); thymidine 5'-monophosphate_P Source

Subsystem: Pyrimidine metabolism